Cardiolipin Biosynthesis CL(i-14:0/16:0/24:0/24:0) (PW237504)

Organism: Homo sapiens
Category: Metabolic

Description:
Cardiolipin (CL) is an important component of the inner mitochondrial membrane where it constitutes about 20% of the total lipid composition. It is essential for the optimal function of numerous enzymes that are involved in mitochondrial energy metabolism (Wikipedia). Cardiolipin biosynthesis occurs mainly in the mitochondria, but there also exists an alternative synthesis route for CDP-diacylglycerol that takes place in the endoplasmic reticulum. This second route may supplement this pathway. All membrane-localized enzymes are coloured dark green in the image. First, dihydroxyacetone phosphate (or glycerone phosphate) from glycolysis is used by the cytosolic enzyme glycerol-3-phosphate dehydrogenase [NAD(+)] to synthesize sn-glycerol 3-phosphate. Second, the mitochondrial outer membrane enzyme glycerol-3-phosphate acyltransferase esterifies an acyl-group to the sn-1 position of sn-glycerol 3-phosphate to form 1-acyl-sn-glycerol 3-phosphate (lysophosphatidic acid or LPA). Third, the enzyme 1-acyl-sn-glycerol-3-phosphate acyltransferase converts LPA into phosphatidic acid (PA or 1,2-diacyl-sn-glycerol 3-phosphate) by esterifying an acyl-group to the sn-2 position of the glycerol backbone. PA is then transferred to the inner mitochondrial membrane to continue cardiolipin synthesis. Fourth, magnesium-dependent phosphatidate cytidylyltransferase catalyzes the conversion of PA into CDP-diacylglycerol. Fifth, CDP-diacylglycerol--glycerol-3-phosphate 3-phosphatidyltransferase synthesizes phosphatidylglycerophosphate (PGP). Sixth, phosphatidylglycerophosphatase and protein-tyrosine phosphatase dephosphorylates PGP to form phosphatidylglycerol (PG). Last, cardiolipin synthase catalyzes the synthesis of cardiolipin by transferring a phosphatidyl group from a second CDP-diacylglycerol to PG. It requires a divalent metal cation cofactor.

Proteins:
Glycerol-3-phosphate dehydrogenase [NAD(+)], cytoplasmic (GPD1, P21695); 1-Acyl-sn-glycerol-3-phosphate acyltransferase epsilon (AGPAT5, Q9NUQ2); Phosphatidate cytidylyltransferase 2 (CDS2, O95674); CDP-diacylglycerol--glycerol-3-phosphate 3-phosphatidyltransferase, mitochondrial (PGS1, Q32NB8); Phosphatidylglycerophosphatase and protein-tyrosine phosphatase 1 (PTPMT1, Q8WUK0); Cardiolipin synthase (CRLS1, Q9UJA2); Glycerol-3-phosphate acyltransferase

Genes in the diagram:
GPAM

Metabolites:
CDP-DG(24:0/24:0); Coenzyme A; Cytidine monophosphate; Cytidine triphosphate; Dihydroxyacetone phosphate; Glycerol 3-phosphate; Hydrogen Ion; Isotetradecanoyl-CoA; LysoPA(i-14:0/0:0); NAD; NADH; PG(16:0/16:0); Phosphate; Pyrophosphate; Water

Reactions among these elements:
1. Dihydroxyacetone phosphate + NADH => Glycerol 3-phosphate + NAD; catalysed by Glycerol-3-phosphate dehydrogenase [NAD(+)], cytoplasmic (GPD1)
2. Isotetradecanoyl-CoA + Glycerol 3-phosphate => Coenzyme A + LysoPA(i-14:0/0:0); catalysed by Glycerol-3-phosphate acyltransferase (GPAM)

References:
PMID 16678169, PMID 21173190, PMID 22409430, PMID 18238778, PMID 16460752